Lipopolysaccharide biosynthesis in an organism or community that the file does not name
Subsystem of bin11.fa_assembly.RAST.mdl (vicru93/Community-scale-metabolic-modelling-in-AD), a genome-scale metabolic model of an organism or community that the file does not name. It holds 12 reactions.
The model file names no subsystems; reactions are grouped by the subsystem or pathway that their identifiers have in BiGG, VMH, KEGG or MetaCyc, so a group may be only a fragment of its pathway.

reaction | equation | compartment | EC | gene rule | PMID
rxn02331_c0: phosphoenolpyruvate:D-arabinose-5-phosphate C-(1-carboxyvinyl)transferase (phosphate-hydrolysing, 2-carboxy-2-oxoethyl-forming) | H2O + Phosphoenolpyruvate + D-Arabinose5-phosphate -> 3-Deoxy-D-manno-octulosonate8-phosphate + Phosphate | cytosol | 4.1.2.16, 2.5.1.55 | - | -
rxn02404_c0: 3-Deoxy-D-manno-octulosonate-8-phosphate 8-phosphohydrolase | H2O + 3-Deoxy-D-manno-octulosonate8-phosphate -> KDO + Phosphate | cytosol | 3.1.3.45 | - | -
rxn02405_c0: CTP:3-deoxy-D-manno-octulosonate cytidylyltransferase | CTP + KDO -> CMP-KDO + PPi + H+ | cytosol | 2.7.7.38 | - | -
rxn03439_c0: CMP-3-deoxy-D-manno-oct-2-ulosonate:(KDO)-lipid IVA 3-deoxy-D-manno-oct-2-ulosonate transferase | KDO-lipid IV(A) + CMP-KDO -> CMP + H+ + kdo2-lipid iva | cytosol | 2.4.99.13 | - | -
rxn06865_c0: Endotoxin Synthesis (lauroyl transferase) | kdo2-lipid iva + Dodecanoyl-ACP -> Lauroyl-KDO2-lipid IV(A) + ACP | cytosol | 2.3.1.-, 2.3.1.241 | - | -
rxn03182_c0: CMP-3-deoxy-D-manno-oct-2-ulosonate:lipid IVA 3-deoxy-D-manno-oct-2-ulosonate transferase | CMP-KDO + Lipid IV(A) -> CMP + H+ + KDO-lipid IV(A) | cytosol | 2.4.99.12 | - | -
rxn06729_c0: (R)-3-Hydroxytetradecanoly-[acyl-carrier-protein]:UDP-N-acetyl-glucosamine 3-O-(3-hydroxytetradecanoyl)transferase | UDP-N-acetylglucosamine + H+ + HMA -> UDP-3-O-(beta-hydroxymyristoyl)-N-acetylglucosamine + ACP | cytosol | 2.3.1.129 | - | -
rxn03146_c0: UDP-3-O-[(3R)-3-hydroxymyristoyl]-N-acetylglucosamine amidohydrolase | UDP-3-O-(beta-hydroxymyristoyl)-N-acetylglucosamine + H2O -> Acetate + UDP-3-O-(beta-hydroxymyristoyl)-D-glucosamine | cytosol | 3.5.1.108 | - | -
rxn06723_c0: (3R)-3-hydroxymyristoyl-[acyl-carrier protein]:UDP-3-O-[(3R)-3-hydroxymyristoyl]-alpha-D-glucosamine N-acetyltransferase | UDP-3-O-(beta-hydroxymyristoyl)-D-glucosamine + HMA -> UDP-2,3-bis(3-hydroxytetradecanoyl)glucosamine + ACP | cytosol | 2.3.1.191 | - | -
rxn03159_c0: UDP-2,3-bis(3-hydroxytetradecanoyl)glucosamine:2,3-bis-(3-hydroxytetradecanoyl)-alpha-D-glucosaminyl-1-phosphate 2,3-bis(3-hydroxytetradecanoyl)-glucosaminyltransferase | UDP-2,3-bis(3-hydroxytetradecanoyl)glucosamine + Lipid X -> UDP + Lipid A disaccharide | cytosol | 2.4.1.182 | - | -
rxn03181_c0: ATP:2,3,2',3'-tetrakis(3-hydroxytetradecanoyl)-D-glucosaminyl-beta-D-1,6-glucosaminyl-alpha-phosphate 4-O'-phosphotransferase | Lipid A disaccharide + ATP -> Lipid IV(A) + ADP + H+ | cytosol | 2.7.1.130 | - | -
rxn03130_c0: UDP-2,3-bis[(3R)-3-hydroxymyristoyl]-alpha-D-glucosamine 2,3-bis[(3R)-3-hydroxymyristoyl]-beta-D-glucosaminyl 1-phosphate phosphohydrolase | H2O + UDP-2,3-bis(3-hydroxytetradecanoyl)glucosamine -> 2 H+ + UMP + Lipid X | cytosol | 3.6.1.54 | - | -